Lactobacillus jensenii IM59 (Tjmoutinho/Lactobacillus): Glycine, serine and threonine metabolism
Organism: Lactobacillus jensenii IM59
7 reactions and 10 genes.
The model file names no subsystems; reactions are grouped by the subsystem or pathway that their identifiers have in BiGG, VMH, KEGG or MetaCyc, so a group may be only a fragment of its pathway.

- ATP + Glycerate ⇌ ADP + H+ + 3-Phosphoglycerate in the cytosol. ATP:(R)-glycerate 3-phosphotransferase (EC 2.7.1.31), encoded by 1434655_._3_._peg_._644.
- H2O + Glycine + 5-10-Methylenetetrahydrofolate ⇌ L-Serine + Tetrahydrofolate in the cytosol. 5,10-Methylenetetrahydrofolate:glycine hydroxymethyltransferase (EC 2.1.2.1), encoded by 1434655_._3_._peg_._375.
- L-Serine → NH3 + Pyruvate in the cytosol. L-serine ammonia-lyase (EC 4.2.1.13, 4.3.1.17, 4.3.1.19), encoded by 1434655_._3_._peg_._41 and 1434655_._3_._peg_._42.
- Glycine + L-Arginine ⇌ Ornithine + Glycocyamine in the cytosol. L-Arginine:glycine amidinotransferase (EC 2.1.4.1), encoded by 1434655_._3_._peg_._170.
- NADP + Choline ⇌ NADPH + H+ + Betaine aldehyde in the cytosol. rxn12191 (EC 1.1.1.-, 1.1.1.1), encoded by 1434655_._3_._peg_._180 or 1434655_._3_._peg_._570 or 1434655_._3_._peg_._571 or 1434655_._3_._peg_._572.
- NAD + Choline ⇌ NADH + H+ + Betaine aldehyde in the cytosol. choline dehydrogenase (EC 1.1.1.1), encoded by 1434655_._3_._peg_._180 or 1434655_._3_._peg_._570 or 1434655_._3_._peg_._571 or 1434655_._3_._peg_._572.
- H2O + Cystathionine → NH3 + L-Cysteine + 2-Oxobutyrate in the cytosol. L-cystathionine cysteine-lyase (deaminating; 2-oxobutanoate-forming) (EC 4.4.1.1), encoded by 1434655_._3_._peg_._85.

Genes: 1434655_._3_._peg_._41, 1434655_._3_._peg_._42, 1434655_._3_._peg_._644, 1434655_._3_._peg_._375, 1434655_._3_._peg_._170, 1434655_._3_._peg_._180, 1434655_._3_._peg_._570, 1434655_._3_._peg_._571, 1434655_._3_._peg_._572, 1434655_._3_._peg_._85